One subsystem of AGORA2 Escherichia coli DEC7B, a genome-scale metabolic model of Escherichia coli DEC7B, version 2.01: 12 reactions and 18 genes.

reaction | equation | compartment | EC | gene rule | PMID
Alanine Racemase | L-alanine ⇌ D-alanine | cytosol | 5.1.1.1 | 868166.3.1303.peg or 868166.3.4284.peg | -
D-alanine--D-alanine ligase (EC 6.3.2.4) | 2 D-alanine + ATP → ADP + D-Alanyl-D-alanine + H+ + phosphate | cytosol | 6.3.2.4 | - | -
D-Amino acid dehydrogenase | D-alanine + FAD + H2O → FADH2 + Ammonium + Pyruvate | cytosol | 1.4.99.1 | ECDEC7B_RS17625 or WP_001266908.1 | -
N-Acetyl-L-Aspartate Amidohydrolase | N-acetyl-L-aspartate(2-) + H2O → Acetate + L-aspartate | cytosol | 3.5.1.15 | ECDEC7B_RS14880 | -
Argininosuccinate Synthase | L-aspartate + ATP + L-citrulline → AMP + N(omega)-(L-Arginino)succinate + H+ + Diphosphate | cytosol | 6.3.4.5 | 868166.3.3366_23.peg | -
Argininosuccinate Lyase | N(omega)-(L-Arginino)succinate ⇌ L-arginine + Fumarate | cytosol | 4.3.2.1 | 868166.3.1256_25.peg or 868166.3.4190_26.peg | -
Asparagine Synthase (Glutamine-Hydrolysing) | L-aspartate + ATP + L-glutamine + H2O → AMP + L-asparagine + L-glutamate + H+ + Diphosphate | cytosol | 6.3.5.4 | 868166.3.709_11.peg | -
L Aspartate ammonia ligase ADP forming | L-aspartate + ATP + Ammonium ⇌ ADP + L-asparagine + H+ + phosphate | cytosol | - | ECDEC7B_RS08955 | -
L-Asparagine Amidohydrolase / Cyanoamino Acid Metabolism / Nitrogen Metabolism Ec:3.5.1.1 Ec:3.5.1.38 | L-asparagine + H2O → L-aspartate + Ammonium | cytosol | 3.5.1.38 | 868166.3.1904_16.peg or 868166.3.3133_15.peg | -
asparagine synthetase | L-aspartate + ATP + Ammonium → AMP + L-asparagine + H+ + Diphosphate | cytosol | 6.3.1.1 | 868166.3.3975.peg | -
L-aspartase | L-aspartate → Fumarate + Ammonium | cytosol | 4.3.1.1 | WP_000069437.1 or ECDEC7B_RS03225 | -
Aspartate Transaminase | 2-Oxoglutarate + L-aspartate ⇌ L-glutamate + Oxaloacetate | cytosol | 2.6.1.1 | 868166.3.1047.peg or 868166.3.1531.peg or 868166.3.4570.peg | -

Subsystem: Alanine and aspartate metabolism